Threonine and Lysine Metabolism in Clostridium beijerinckii NCIMB 14988
Subsystem of EMBL GEMs Clostridium beijerinckii NCIMB 14988, a genome-scale metabolic model of Clostridium beijerinckii NCIMB 14988. It holds 14 reactions and 18 genes.
The model file names no subsystems; reactions are grouped by the subsystem or pathway that their identifiers have in BiGG, VMH, KEGG or MetaCyc, so a group may be only a fragment of its pathway.

1. Aspartate kinase (ASPK), EC 2.7.2.4
   L-Aspartate + ATP <-> 4-Phospho-L-aspartate + ADP  (cytosol)
   Genes: KDJ94_RS22055 [WP_012060364_1] or WP_041894996.1

2. Aspartate-semialdehyde dehydrogenase (ASAD), EC 1.2.1.11
   L-Aspartate 4-semialdehyde + Nicotinamide adenine dinucleotide phosphate + Phosphate <-> 4-Phospho-L-aspartate + H+ + Nicotinamide adenine dinucleotide phosphate - reduced  (cytosol)
   Genes: WP_041895813.1

3. L-allo-threonine dehydrogenase (ATHRDHr), EC 1.1.1.381
   L-Allo-threonine + Nicotinamide adenine dinucleotide phosphate <-> L-2-Amino-3-oxobutanoate + H+ + Nicotinamide adenine dinucleotide phosphate - reduced  (cytosol)
   Genes: WP_041896386.1

4. Homoserine dehydrogenase (NADPH) (HSDy), EC 1.1.1.3
   L-Homoserine + Nicotinamide adenine dinucleotide phosphate <-> L-Aspartate 4-semialdehyde + H+ + Nicotinamide adenine dinucleotide phosphate - reduced  (cytosol)
   Genes: WP_041895697.1

5. Dihydrodipicolinate synthase (DHDPS)
   L-Aspartate 4-semialdehyde + Pyruvate -> 2,3-Dihydrodipicolinate + H+ + 2 H2O  (cytosol)
   Genes: WP_041895811.1 or WP_041900731.1

6. Dihydrodipicolinate reductase (NADPH) (DHDPRy), EC 1.3.1.26
   2,3-Dihydrodipicolinate + H+ + Nicotinamide adenine dinucleotide phosphate - reduced -> Nicotinamide adenine dinucleotide phosphate + 2,3,4,5-Tetrahydrodipicolinate  (cytosol)
   Genes: WP_039772374.1

7. Tetrahydrodipicolinate succinylase (THDPS), EC 2.3.1.117
   H2O + Succinyl-CoA + 2,3,4,5-Tetrahydrodipicolinate -> Coenzyme A + N-Succinyl-2-L-amino-6-oxoheptanedioate  (cytosol)
   Genes: dapD [WP_011969114_1] or WP_061114897.1

8. Succinyldiaminopimelate transaminase (SDPTA), EC 2.6.1.17
   2-Oxoglutarate + N-Succinyl-LL-2,6-diaminoheptanedioate <-> L-Glutamate + N-Succinyl-2-L-amino-6-oxoheptanedioate  (cytosol)
   Genes: WP_041900012.1

9. Homoserine kinase (HSK), EC 2.7.1.39
   ATP + L-Homoserine -> ADP + H+ + O-Phospho-L-homoserine  (cytosol)
   Genes: WP_041895141.1

10. Threonine synthase (THRS), EC 4.2.3.1
   H2O + O-Phospho-L-homoserine -> Phosphate + L-Threonine  (cytosol)
   Genes: WP_041895138.1

11. Succinyl-diaminopimelate desuccinylase (SDPDS), EC 3.5.1.18
   H2O + N-Succinyl-LL-2,6-diaminoheptanedioate -> LL-2,6-Diaminoheptanedioate + Succinate  (cytosol)
   Genes: WP_041896002.1

12. Diaminopimelate epimerase (DAPE), EC 5.1.1.7
   LL-2,6-Diaminoheptanedioate <-> Meso-2,6-Diaminoheptanedioate  (cytosol)
   Genes: WP_017208881.1

13. Diaminopimelate decarboxylase (DAPDC), EC 4.1.1.20
   Meso-2,6-Diaminoheptanedioate + H+ -> CO2 + L-Lysine  (cytosol)
   Genes: WP_041900321.1

14. Lysine decarboxylase (LYSDC), EC 4.1.1.18
   H+ + L-Lysine -> 1,5-Diaminopentane + CO2  (cytosol)
   Genes: WP_041899282.1 or WP_041899906.1